One subsystem of 699034.5 (emmamglass/PATHGENN), a genome-scale metabolic model of Clostridioides difficile BI1: 24 reactions and 36 genes.
The model file names no subsystems; reactions are grouped by the subsystem or pathway that their identifiers have in BiGG, VMH, KEGG or MetaCyc, so a group may be only a fragment of its pathway.
The model names genes by KEGG entries, such as cfu:CFU_2457. These are probably homologs, not this organism's own genes.

1. Homoserine Dehydrogenase, EC 1.1.1.3
   L-Homoserine + NAD ⇌ L-Aspartate4-semialdehyde + NADH + H+  (cytosol)
   Genes: cfu:CFU_2457 or cdc:CD196_1025 or cdc:CD196_1502

2. Homoserine Dehydrogenase, EC 1.1.1.3
   NADP + L-Homoserine ⇌ NADPH + H+ + L-Aspartate4-semialdehyde  (cytosol)
   Genes: cfu:CFU_2457 or cdc:CD196_1025 or cdc:CD196_1502

3. L-2,4-diaminobutyrate:2-oxoglutarate 4-aminotransferase, EC 2.6.1.-, 2.6.1.76
   L-Glutamate + L-Aspartate4-semialdehyde ⇌ L-2,4-Diaminobutyrate + 2-Oxoglutarate  (cytosol)
   Genes: pbh:AAW51_2718

4. Glycine Transaminase, EC 2.6.1.4, 2.6.1.44
   Glyoxalate + L-Glutamate ⇌ 2-Oxoglutarate + Glycine  (cytosol)
   Genes: pcl:Pcal_1612 or cex:CSE_12940

5. 5,10-Methylenetetrahydrofolate:glycine hydroxymethyltransferase, EC 2.1.2.1
   L-Serine + Tetrahydrofolate ⇌ Glycine + 5-10-Methylenetetrahydrofolate + H2O  (cytosol)
   Genes: cdf:CD630_28340 or cdc:CD196_2568

6. Serine--Glyoxylate Aminotransferase, EC 2.6.1.45
   Glyoxalate + L-Serine ⇌ Hydroxypyruvate + Glycine  (cytosol)
   Genes: pcl:Pcal_1612 or cex:CSE_12940

7. Rxn0-5234.M.Chlamyexp.L-Allo-Threonine, EC 4.1.2.48, 4.1.2.49, 4.1.2.5
   L-Allothreonine ⇌ Glycine + Acetaldehyde  (cytosol)
   Genes: cdc:CD196_2431

8. Threonine Aldolase, EC 4.1.2.5
   L-Threonine ⇌ Glycine + Acetaldehyde  (cytosol)
   Genes: cdc:CD196_2431

9. Glycine-Cleavage Complex (Lipoylprotein), Mitochondrial, EC 1.4.4.2
   Glycine + H+ + Lipoylprotein ⇌ S-Aminomethyldihydrolipoylprotein + CO2  (cytosol)
   Genes: cdc:CD196_1580 or cdc:CD196_1581

10. Serine--Pyruvate Aminotransferase, EC 2.6.1.51
   Pyruvate + L-Serine ⇌ L-Alanine + Hydroxypyruvate  (cytosol)
   Genes: pcl:Pcal_1612 or cex:CSE_12940

11. Aspartate-Semialdehyde Dehydrogenase, EC 1.2.1.11
   NADPH + H+ + 4-Phospho-L-aspartate ⇌ NADP + Phosphate + L-Aspartate4-semialdehyde  (cytosol)
   Genes: cdf:CD630_32240 or kci:CKCE_0405

12. dihydrolipoylprotein:NAD+ oxidoreductase, EC 1.8.1.4
   Dihydrolipolprotein + NAD ⇌ Lipoylprotein + NADH + H+  (cytosol)
   Genes: cdc:CD196_0669 or cdc:CD196_0040

13. Phosphoglycerate Dehydrogenase, EC 1.1.1.95
   NAD + 3-Phosphoglycerate ⇌ 3-Phosphonooxypyruvate + NADH + H+  (cytosol)
   Genes: jpo:G7058_10180 or cdf:CD630_09950

14. D-Serine Ammonia-Lyase, EC 4.3.1.18
   D-Serine → NH3 + Pyruvate  (cytosol)
   Genes: ppr:PBPRA1270

15. Aspartate Kinase, EC 2.7.2.4
   ATP + L-Aspartate ⇌ 4-Phospho-L-aspartate + ADP  (cytosol)
   Genes: cdf:CD630_20540 or cdc:CD196_1185

16. Creatine amidinohydrolase, EC 3.5.3.3
   Creatine + H2O → Urea + Sarcosine  (cytosol)
   Genes: mamo:A6B35_32655 or apm:HIMB5_00002710 or cfn:CFAL_02435

17. R09800, EC 3.5.4.44
   Ectoine + H2O ⇌ (2S)-2-acetamido-4-aminobutanoate  (cytosol)
   Genes: bco:Bcell_3360 or keb:GXN75_13265 or bkw:BkAM31D_11445 or amt:Amet_1194

18. L-O-Phosphoserine phosphohydrolase, EC 3.1.3.3
   phosphoserine + H2O → Phosphate + L-Serine  (cytosol)
   Genes: fpl:Ferp_0598 or pdc:CDIF630_02014

19. L-Serine Ammonia-Lyase, EC 4.2.1.13, 4.3.1.17, 4.3.1.19
   L-Serine → NH3 + Pyruvate  (cytosol)
   Genes: cdf:CD630_25140 or cdf:CD630_32220

20. Tryptophan Synthase, EC 4.2.1.20
   L-Serine + Indoleglycerol phosphate ⇌ H2O + L-Tryptophan + Glyceraldehyde3-phosphate  (cytosol)
   Genes: cst:CLOST_1979

21. ATP:L-homoserine O-phosphotransferase, EC 2.7.1.39
   ATP + L-Homoserine → ADP + H+ + O-Phospho-L-homoserine  (cytosol)
   Genes: cdc:CD196_1983 or hsw:Hsw_PA0101

22. O-Phospho-L-homoserine phospho-lyase (adding water), EC 4.2.3.1, 4.2.99.2
   O-Phospho-L-homoserine + H2O → Phosphate + L-Threonine  (cytosol)
   Genes: cdc:CD196_1982

23. L-serine dehydratase, EC 4.3.1.19
   L-Threonine → NH3 + 2-Oxobutyrate  (cytosol)
   Genes: cdf:CD630_25140

24. L-Threonine:NAD+ oxidoreductase, EC 1.1.1.103
   NAD + L-Threonine ⇌ L-2-Amino-acetoacetate + NADH + H+  (cytosol)
   Genes: fek:C1H87_02770

Genes: cfu:CFU_2457, cdc:CD196_1025, cdc:CD196_1502, cdf:CD630_28340, cdc:CD196_2568, cdf:CD630_25140, cdf:CD630_32220, pcl:Pcal_1612, cex:CSE_12940, cdc:CD196_0669, cdc:CD196_0040, jpo:G7058_10180, cdf:CD630_09950, pbh:AAW51_2718, ppr:PBPRA1270, cdf:CD630_20540, cdc:CD196_1185, mamo:A6B35_32655, apm:HIMB5_00002710, cfn:CFAL_02435, cst:CLOST_1979, cdc:CD196_2431, cdc:CD196_1982, bco:Bcell_3360, keb:GXN75_13265, bkw:BkAM31D_11445, amt:Amet_1194, fpl:Ferp_0598, pdc:CDIF630_02014, cdc:CD196_1983, hsw:Hsw_PA0101, cdc:CD196_1580, cdc:CD196_1581, cdf:CD630_32240, kci:CKCE_0405, fek:C1H87_02770

Subsystem: Glycine, serine and threonine metabolism